Cardiolipin Biosynthesis CL(a-13:0/i-14:0/18:2(9Z,11Z)/i-15:0) (SMP0045907, PW046813)

Organism: Homo sapiens
Category: Disease

Summary
Cardiolipin (CL) is an important component of the inner mitochondrial membrane where it constitutes about 20% of the total lipid composition. It is essential for the optimal function of numerous enzymes that are involved in mitochondrial energy metabolism. (Wikipedia) Cardiolipin biosynthesis occurs mainly in the mitochondria, but there also exists an alternative synthesis route for CDP-diacylglycerol that takes place in the endoplasmic reticulum. This second route may supplement this pathway. All membrane-localized enzymes are coloured dark green in the image. First, dihydroxyacetone phosphate (or glycerone phosphate) from glycolysis is used by the cytosolic enzyme glycerol-3-phosphate dehydrogenase [NAD(+)] to synthesize sn-glycerol 3-phosphate. Second, the mitochondrial outer membrane enzyme glycerol-3-phosphate acyltransferase esterifies an acyl-group to the sn-1 position of sn-glycerol 3-phosphate to form 1-acyl-sn-glycerol 3-phosphate (lysophosphatidic acid or LPA). Third, the enzyme 1-acyl-sn-glycerol-3-phosphate acyltransferase converts LPA into phosphatidic acid (PA or 1,2-diacyl-sn-glycerol 3-phosphate) by esterifying an acyl-group to the sn-2 position of the glycerol backbone. PA is then transferred to the inner mitochondrial membrane to continue cardiolipin synthesis. Fourth, magnesium-dependent phosphatidate cytidylyltransferase catalyzes the conversion of PA into CDP-diacylglycerol. Fifth, CDP-diacylglycerol--glycerol-3-phosphate 3-phosphatidyltransferase synthesizes phosphatidylglycerophosphate (PGP). Sixth, phosphatidylglycerophosphatase and protein-tyrosine phosphatase dephosphorylates PGP to form phosphatidylglycerol (PG). Last, cardiolipin synthase catalyzes the synthesis of cardiolipin by transferring a phosphatidyl group from a second CDP-diacylglycerol to PG. It requires a divalent metal cation cofactor. Newly synthesized cardiolipins undergo remodeling, a process carried out by the enzyme tafazzin. A mutated tafazzin gene disrupts this post-synthetic remodeling and causes Barth syndrome (BTHS), an X-linked human disease (PMID: 16973164). BTHS patients seem to lack acyl specificity and consequently, many potential cardiolipin species can exist (PMID: 16226238).

Proteins
Phosphatidate cytidylyltransferase 2 (CDS2, O95674); Cardiolipin synthase (CRLS1, Q9UJA2); CDP-diacylglycerol--glycerol-3-phosphate 3-phosphatidyltransferase, mitochondrial (PGS1, Q32NB8); Glycerol-3-phosphate acyltransferase 1, mitochondrial (GPAM, Q9HCL2); Glycerol-3-phosphate dehydrogenase [NAD(+)], cytoplasmic (GPD1, P21695); Phosphatidylglycerophosphatase and protein-tyrosine phosphatase 1 (PTPMT1, Q8WUK0); 1-acyl-sn-glycerol-3-phosphate acyltransferase epsilon (AGPAT5, Q9NUQ2)

Metabolites
Anteisotridecanoyl-CoA; CDP-DG(18:2(9Z,11Z)/i-15:0); CDP-DG(a-13:0/i-14:0); CL(a-13:0/i-14:0/18:2(9Z,11Z)/i-15:0); Coenzyme A; Cytidine monophosphate; Cytidine triphosphate; Dihydroxyacetone phosphate; Glycerol 3-phosphate; Hydrogen Ion; Isotetradecanoyl-CoA; LPA(a-13:0/0:0); NAD; NADH; PA(a-13:0/i-14:0); PG(a-13:0/i-14:0); PGP(a-13:0/i-14:0); Phosphate; Pyrophosphate; Water

Reactions and transport
1. NADH + Dihydroxyacetone phosphate + Hydrogen Ion => NAD + Glycerol 3-phosphate; enzyme: Glycerol-3-phosphate dehydrogenase [NAD(+)], cytoplasmic (GPD1)
2. Anteisotridecanoyl-CoA + Glycerol 3-phosphate => Coenzyme A + LPA(a-13:0/0:0); enzyme: Glycerol-3-phosphate acyltransferase 1, mitochondrial (GPAM)
3. LPA(a-13:0/0:0) + Isotetradecanoyl-CoA => Coenzyme A + PA(a-13:0/i-14:0); enzyme: 1-acyl-sn-glycerol-3-phosphate acyltransferase epsilon (AGPAT5)
4. Cytidine triphosphate + PA(a-13:0/i-14:0) => CDP-DG(a-13:0/i-14:0) + Pyrophosphate; enzyme: Phosphatidate cytidylyltransferase 2 (CDS2); EC 2.7.7.41
5. CDP-DG(a-13:0/i-14:0) + Glycerol 3-phosphate => Cytidine monophosphate + PGP(a-13:0/i-14:0); enzyme: CDP-diacylglycerol--glycerol-3-phosphate 3-phosphatidyltransferase, mitochondrial (PGS1); EC 2.7.8.5
6. Water + PGP(a-13:0/i-14:0) => PG(a-13:0/i-14:0) + Phosphate; enzyme: Phosphatidylglycerophosphatase and protein-tyrosine phosphatase 1 (PTPMT1)
7. CDP-DG(18:2(9Z,11Z)/i-15:0) + PG(a-13:0/i-14:0) => Cytidine monophosphate + CL(a-13:0/i-14:0/18:2(9Z,11Z)/i-15:0); enzyme: Cardiolipin synthase (CRLS1)

Linked pathways
Glycolysis via Dihydroxyacetone phosphate

References
PMID 16678169, PMID 21173190, PMID 22409430, PMID 18238778, PMID 16460752, PMID 24549054, PMID 7772607, PMID 14702039, PMID 17974005